One subsystem of SRR9206066.asm1 (Gibbons-Lab/2021_microbiome_course_data), a genome-scale metabolic model of an organism or community that the file does not name: 13 reactions and 9 genes.
The model file names no subsystems; reactions are grouped by the subsystem or pathway that their identifiers have in BiGG, VMH, KEGG or MetaCyc, so a group may be only a fragment of its pathway.

reaction | equation | compartment | EC | gene rule | PMID
Agmatine deaminase | Agmatine + H2O → N-Carbamoylputrescine + Ammonium | cytosol | 3.5.3.12 | k141_39_8 | -
N-carbamoylputrescine amidohydrolase | N-Carbamoylputrescine + 2 H2O + H+ → Bicarbonate + Ammonium + Putrescine | cytosol | - | k141_39_7 | -
Allantoinase | Allantoin + H2O → Allantoate + H+ | cytosol | 3.5.2.5 | k141_38_204 | -
Glutamate dehydrogenase (NAD) | L-Glutamate + H2O + Nicotinamide adenine dinucleotide ⇌ 2-Oxoglutarate + 2 H+ + Nicotinamide adenine dinucleotide - reduced + Ammonia | cytosol | 1.4.1.2, 1.4.1.3, 1.4.1.4 | k141_55_83 | -
Glycine cleavage system, cytosol | CO2 + 5,10-Methylenetetrahydrofolate + Nicotinamide adenine dinucleotide - reduced + Ammonium → Glycine + Nicotinamide adenine dinucleotide + 5,6,7,8-Tetrahydrofolate | cytosol | 1.4.4.2, 1.8.1.4, 2.1.2.10 | k141_27_162 | -
NADH:flavorubredoxin oxidoreductase | H+ + Nicotinamide adenine dinucleotide - reduced + 2 Nitric oxide → H2O + Nitrous oxide + Nicotinamide adenine dinucleotide | cytosol | 1.7.1.14 | k141_30_120 | -
Nitrous oxide reductase (nadh) | H+ + Nitrous oxide + Nicotinamide adenine dinucleotide - reduced → H2O + Nitrogen + Nicotinamide adenine dinucleotide | cytosol | 1.7.99.6 | k141_22_54 | -
Nitrite Reductase (NADPH) | 5 H+ + 3 Nicotinamide adenine dinucleotide phosphate - reduced + Nitrite → 2 H2O + 3 Nicotinamide adenine dinucleotide phosphate + Ammonium | cytosol | 1.7.1.4 | k141_51_370 | -
Nitrite Reductase (Ubiquinole-8, periplasm) | 2 H+ [periplasm] + Nitrite [periplasm] + 3 Ubiquinol-8 [cytosol] → 2 H2O [periplasm] + Ammonium [periplasm] + 3 Ubiquinone-8 [cytosol] | several | - | k141_51_235 | -
Nitrite Reductase (Menaquinole-8, periplasm) | 2 H+ [periplasm] + 3 Menaquinol 8 [cytosol] + Nitrite [periplasm] → 2 H2O [periplasm] + 3 Menaquinone 8 [cytosol] + Ammonium [periplasm] | several | - | k141_51_235 | -
Nitrite reductase (NADH) | 4 H+ + 3 Nicotinamide adenine dinucleotide - reduced + Nitrite → H2O + 3 Nicotinamide adenine dinucleotide + Ammonium hydroxide | cytosol | - | k141_51_370 | -
Nitrite reductase (NADPH) | 4 H+ + 3 Nicotinamide adenine dinucleotide phosphate - reduced + Nitrite → H2O + 3 Nicotinamide adenine dinucleotide phosphate + Ammonium hydroxide | cytosol | 1.7.1.4 | k141_51_370 | -
Ureidoglycolate hydrolase | H2O + 2 H+ + (-)-Ureidoglycolate → CO2 + Glyoxylate + 2 Ammonium | cytosol | 3.5.1.116, 3.5.3.19 | - | -

Genes: k141_39_8, k141_38_204, k141_39_7, k141_55_83, k141_27_162, k141_22_54, k141_30_120, k141_51_370, k141_51_235

Subsystem: Nitrogen metabolism